One subsystem of GCA_003479805.1 (dienerlab/2026_strain_course), a genome-scale metabolic model of an organism or community that the file does not name: 17 reactions and 1 gene.

1. NAD+ phosphohydrolase, EC 3.6.1.23, 3.6.1.9
   H2O + NAD -> 2 H+ + AMP + Nicotinamide ribonucleotide  (cytosol)
   Genes: QUHV01000002_1_37

2. FAD nucleotidohydrolase, EC 3.6.1.23, 3.6.1.9
   H2O + FAD -> 2 H+ + AMP + FMN  (cytosol)
   Genes: QUHV01000002_1_37

3. UDP-glucose glucophosphohydrolase, EC 3.6.1.23, 3.6.1.9
   H2O + UDP-glucose -> 2 H+ + UMP + Glucose-1-phosphate  (cytosol)
   Genes: QUHV01000002_1_37

4. GTP diphosphohydrolase (diphosphate-forming), EC 3.6.1.23, 3.6.1.9
   H2O + GTP -> PPi + 2 H+ + GMP  (cytosol)
   Genes: QUHV01000002_1_37

5. 3'-phosphoadenylyl-sulfate sulfohydrolase, EC 3.6.1.23, 3.6.1.9
   H2O + 3-phosphoadenylylsulfate -> 2 H+ + Adenosine 3-5-bisphosphate + Sulfate  (cytosol)
   Genes: QUHV01000002_1_37

6. Uridine triphosphate pyrophosphohydrolase, EC 3.6.1.23, 3.6.1.9
   H2O + UTP -> PPi + 2 H+ + UMP  (cytosol)
   Genes: QUHV01000002_1_37

7. Inosine 5'-triphosphate pyrophosphohydrolase, EC 3.6.1.23, 3.6.1.9
   H2O + ITP -> PPi + 2 H+ + IMP  (cytosol)
   Genes: QUHV01000002_1_37

8. dCDP nucleotidohydrolase, EC 3.6.1.9, 3.6.1.12, 3.6.1.65
   H2O + dCDP -> Phosphate + 2 H+ + dCMP  (cytosol)
   Genes: QUHV01000002_1_37

9. dCTP nucleotidohydrolase, EC 3.6.1.9, 3.6.1.12, 3.6.1.65
   H2O + dCTP -> PPi + 2 H+ + dCMP  (cytosol)
   Genes: QUHV01000002_1_37

10. 2'-Deoxyguanosine 5'-triphosphate diphosphohydrolase, EC 3.6.1.23, 3.6.1.9
   H2O + dGTP -> PPi + 2 H+ + dGMP  (cytosol)
   Genes: QUHV01000002_1_37

11. dUTP nucleotidohydrolase, EC 3.6.1.23, 3.6.1.9
   H2O + dUTP -> PPi + 2 H+ + dUMP  (cytosol)
   Genes: QUHV01000002_1_37

12. XTP pyrophosphohydrolase, EC 3.6.1.23, 3.6.1.9
   H2O + XTP -> PPi + 2 H+ + XMP  (cytosol)
   Genes: QUHV01000002_1_37

13. Deamino-NAD+ nucleotidohydrolase, EC 3.6.1.23, 3.6.1.9
   H2O + Deamido-NAD -> 2 H+ + AMP + Nicotinate ribonucleotide  (cytosol)
   Genes: QUHV01000002_1_37

14. Dephospho-CoA nucleotidohydrolase, EC 3.6.1.23, 3.6.1.9
   H2O + Dephospho-CoA -> 2 H+ + AMP + Phosphopantetheine  (cytosol)
   Genes: QUHV01000002_1_37

15. 2'-Deoxyinosine-5'-triphosphate pyrophosphohydrolase, EC 3.6.1.23, 3.6.1.9
   H2O + dITP -> PPi + 2 H+ + dIMP  (cytosol)
   Genes: QUHV01000002_1_37

16. Dinucleotide nucleotidohydrolase, EC 3.6.1.23, 3.6.1.9
   H2O + Dinucleotide -> 2 Mononucleotide  (cytosol)
   Genes: QUHV01000002_1_37

17. inosine triphosphate pyrophosphatase, EC 3.6.1.23, 3.6.1.9
   H2O + 6-Thioinosine-5'-triphosphate -> PPi + H+ + 6-Thioinosine 5'-monophosphate  (cytosol)
   Genes: QUHV01000002_1_37

Subsystem: pyrimidine deoxyribonucleotides dephosphorylation